Reactions with no subsystem in Legionella pneumophila str. Corby
Subsystem of 400673.7 (emmamglass/PATHGENN), a genome-scale metabolic model of Legionella pneumophila str. Corby. It holds 106 reactions and 135 genes.
Gene identifiers with a prefix, such as pfla:Pflav_073950, appear to be sequence matches in KEGG and can belong to other species.

1. O3-Acetyl-L-serine acetate-lyase (adding hydrogen sulfide) (rxn33241_c), EC 2.5.1.47, 2.5.1.49
   H2S2O3 + O-Acetyl-L-serine + trdrd ⇌ Acetate + Sulfite + H+ + L-Cysteine + trdox  (cytosol)
   Genes: pfla:Pflav_073950 or lpc:LPC_3266

2. acetyl-[acyl-carrier-protein]: malonateS-[acyl-carrier-protein]transferase (rxn14087_c), EC 2.3.1.187
   Malonate + Acetyl-ACP + H+ ⇌ Malonyl-acyl-carrierprotein- + Acetate  (cytosol)
   Genes: lpc:LPC_2050

3. Hydrogen Sulfide Nadp Oxidoreductase (rxn31408_c)
   3 H2O + NADP + H2S ⇌ NADPH + 5 H+ + Sulfite  (cytosol)
   Genes: sauo:BV401_40730 or dpg:DESPIGER_1696

4. Protein biosynthesis (protein_rxn)
   0.5 L-Alanine + 0.25 L-Arginine + 0.5 L-Asparagine + 0.5 L-Aspartate + 0.05 L-Cysteine + 0.25 L-Glutamine + 0.5 L-Glutamate + 0.5 Glycine + 0.05 L-Histidine + 0.5 L-Isoleucine + 0.5 L-Leucine + 0.5 L-Lysine + 0.25 L-Methionine + 0.5 L-Phenylalanine + 0.25 L-Proline + 0.5 L-Serine + 0.5 L-Threonine + 0.05 L-Tryptophan + 0.25 L-Tyrosine + 0.5 L-Valine + H2O + 20 ATP → Protein biosynthesis + 20 ADP + 20 Phosphate  (cytosol)

5. Biomass Reaction (biomass_GmNeg)
   0.4 Protein biosynthesis + 0.15 RNA transcription + 0.05 DNA replication + 0.05 Lipid + 0.2 Cofactor Pool + 20 H2O + 20 ATP → Biomass + 20 ADP + 20 Phosphate  (cytosol)

6. Dihydrolipoamide Dehydrogenase (rxn38078_c), EC 1.8.1.4
   Dihydrolipoamide + NAD ⇌ NADH + H+ + Lipoamide  (cytosol)
   Genes: crs:FQB35_02735 or lpn:lpg1502 or lpc:LPC_0921

7. PYRUVATEDECARB-RXN (rxn38276_c), EC 1.2.4.1
   Lipoamide + Pyruvate + H+ → S-Acetyldihydrolipoamide + CO2  (cytosol)
   Genes: lpc:LPC_0980 or lpo:LPO_1517 or lpn:lpg1559

8. 3-Methyl-2-Oxobutanoate:Lipoamide Oxidoreductase(Decarboxylating And Acceptor-2-Methylpropanoylating) (rxn30541_c), EC 1.2.4.4
   H+ + 3-Methyl-2-oxobutanoate + Lipoamide → S-(2-Methylpropionyl)-dihydrolipoamide + CO2  (cytosol)
   Genes: lpc:LPC_0566 or phm:PSMK_10410 or nba:CUN60_05185 or rtr:RTCIAT899_CH13570

9. 2-oxoisovalerate dehydrogenase, putative / 3-methyl-2-oxobutanoate dehydrogenase, putative / branched-chain alpha-keto acid dehydrogenase E1 alpha subunit, putative (rxn31250_c), EC 1.2.4.4
   2-Oxo-3-methylvalerate + H+ + Lipoamide ⇌ S-(2-Methylbutanoyl)-dihydrolipoamide + CO2  (cytosol)
   Genes: lpc:LPC_0566 or phm:PSMK_10410 or nba:CUN60_05185 or rtr:RTCIAT899_CH13570

10. 2-oxoglutarate synthase (rxn31312_c), EC 1.2.7.3
   CO2 + H+ + Succinyl-CoA + Reducedferredoxin ⇌ CoA + 2-Oxoglutarate + Oxidizedferredoxin  (cytosol)
   Genes: lpc:LPC_2341 or lpc:LPC_2342

11. (FeFe)-hydrogenase (rxn35454_c), EC 1.12.7.2, 1.12.99.-
   2 H+ + 2 Reducedferredoxin ⇌ 2 Oxidizedferredoxin + H2  (cytosol)
   Genes: emi:Emin_1130 or mfs:MFS40622_0212 or thg:TCELL_1277 or barc:AOA65_1722

12. Zeta Carotene Hydrogen Donor Oxygen Oxidoreductase (rxn31452_c)
   Neurosporene + H2 → zeta-Carotene  (cytosol)
   Genes: afl:Aflv_2200

13. rxn41598_c, EC 1.18.6.2
   12 Reduced-ferredoxins + 40 H2O + 40 ATP + N2 ⇌ 12 Oxidized-ferredoxins + 40 ADP + 40 Phosphate + 2 NH3 + 26 H+ + 3 H2  (cytosol)

14. Cytochrome C Oxidase (rxn33884_c), EC 1.7.2.1, 1.9.3.1
   4 Cytochrome c2+ + O2 + 4 H+ ⇌ 4 Cytochrome c3+ + 2 H2O  (cytosol)
   Genes: lpc:LPC_3193 or lpc:LPC_3195 or lpc:LPC_3196 or hhy:Halhy_4875 or rhj:HZY79_01585

15. Pled (rxn26310_c), EC 2.7.7.65
   2 GTP ⇌ cdiGMP + 2 PPi + 2 H+  (cytosol)
   Genes: slac:SKTS_20840 or bmh:BMWSH_4307 or arp:NIES39_C01090 or azi:AzCIB_3167 or sdr:SCD_n01506 or tmo:TMO_2559 or chiz:HQ393_13125 or gen:GM3709_169 or masw:AM586_12005 or mhor:MSHOH_2111 or oac:Oscil6304_3421 or can:Cyan10605_3168 or gba:J421_2715 or gsk:KN400_3320 or vai:BU251_08530 or has:Halsa_0198

16. Phosphodiesterase (Misleading) (rxn26073_c), EC 3.1.4.52
   H2O + cdiGMP ⇌ 5'-Phosphoguanylyl(3'->5')guanosine + H+  (cytosol)
   Genes: gxl:H845_1457 or efe:EFER_1580 or setc:CFSAN001921_24510

17. dTDPglucose 4-epimerase (rxn32605_c), EC 5.1.3.2
   dTDPglucose ⇌ dTDP-galactose  (cytosol)
   Genes: mru:mru_1413 or vta:A2985 or ppsc:EHS13_21720

18. 1.3.1.10-RXN (rxn37889_c), EC 1.3.1.104, 1.3.1.39
   Acyl-[acyl-carrier protein] + NADP ⇌ trans-2,3-Dehydroacyl-[acyl-carrier protein] + NADPH + H+  (cytosol)
   Genes: lpa:lpa_00572 or lpu:LPE509_01331

19. N-Acetylmuramoyl-Ala amidohydrolase (rxn02875_c), EC 3.5.1.28
   N-Acetylmuramoyl-Ala + H2O ⇌ N-Acetyl-D-muramoate + L-Alanine  (cytosol)
   Genes: fbe:FF125_08875 or ssr:SALIVB_1124 or vcy:IX92_13820 or pei:H9L10_09515 or bmay:A7X70_03140 or dni:HX89_04425 or serw:FY030_05705 or lpc:LPC_0437 or brr:C1N80_05275

20. (S)-2-Acetolactate pyruvate-lyase (carboxylating) (rxn34626_c), EC 2.2.1.6
   Pyruvate + 2-Hydroxyethyl-ThPP ⇌ (2S)-2-hydroxy-2-methyl-3-oxobutanoate + TPP  (cytosol)
   Genes: rub:GBA63_11955

21. (S)-2-Aceto-2-hydroxybutanoate pyruvate-lyase (carboxylating) (rxn31792_c), EC 2.2.1.6
   2-Oxobutyrate + 2-Hydroxyethyl-ThPP ⇌ 2-Aceto-2-hydroxybutanoate + TPP  (cytosol)
   Genes: rub:GBA63_11955

22. 2-Acetolactate pyruvate-lyase (carboxylating) (rxn33391_c), EC 2.2.1.6
   Pyruvate + 2-Hydroxyethyl-ThPP ⇌ TPP + ALCTT  (cytosol)
   Genes: rub:GBA63_11955

23. Lumped Isoleucine Synthesis (rxn33937_c), EC 1.1.1.86, 4.2.1.9
   NADPH + H+ + 2-Aceto-2-hydroxybutanoate ⇌ H2O + NADP + 3MOP  (cytosol)

24. glutathione-disulfide reductase (rxn34789_c), EC 1.8.1.7
   NADH + H+ + Oxidized glutathione ⇌ NAD + 2 GSH  (cytosol)
   Genes: lpc:LPC_2724 or mzh:Mzhil_1631 or llm:llmg_2331

25. Glucose 6-Phosphate Dehydrogenase (G6P-A) (rxn35355_c), EC 1.1.1.49
   NADP + 6-O-phosphonato-alpha-D-glucopyranose ⇌ NADPH + H+ + 6-phospho-D-glucono-1-5-lactone  (cytosol)
   Genes: lpc:LPC_2927

26. Methanol Hydrogen Peroxide Oxidoreductase (rxn31397_c), EC 1.11.1.21, 1.11.1.6, 1.11.1.7
   Methanol + H2O2 → Formaldehyde + 2 H2O  (cytosol)
   Genes: rsa:RSal33209_0845 or lpc:LPC_0271 or lpc:LPC_2090

27. Aconitate Hydratase, Glyoxysome (rxn35518_c), EC 4.2.1.3
   Citrate ⇌ Isocitrate  (cytosol)
   Genes: hyf:DTO96_101282 or lpn:lpg1690

28. Acylphosphatase (rxn34191_c), EC 3.6.1.7
   H2O + 1,3-Bisphospho-D-glycerate → Phosphate + H+ + 3-Phosphoglycerate  (cytosol)
   Genes: pecq:AD017_30410 or lpo:LPO_1954

29. UDP-N-acetyl-D-glucosamine:protein-O-beta-N-acetyl-D-glucosaminyl transferase (rxn16520_c), EC 2.4.1.255
   [Protein]-L-serine + UDP-N-acetylglucosamine ⇌ [Protein]-3-O-(N-acetyl-D-glucosaminyl)-L-serine + UDP  (cytosol)
   Genes: prm:EW15_0049

30. Alpha-Amylase, Amy3, Putative / 1,4-Alpha-D-Glucan Glucanohydrolase, Putative (rxn31228_c), EC 3.2.1.1
   Starch ⇌ Dextrin  (cytosol)
   Genes: lpc:LPC_1100 or lpn:lpg1671

31. ethanol:quinone oxidoreductase (rxn16323_c), EC 1.1.5.5
   Ethanol + Q ⇌ QH2 + Acetaldehyde  (cytosol)
   Genes: buz:AYM40_24795

32. Nicotinate Nucleotide Pyrophosphate Phosphoribosyltransferase Carboxylating (rxn31437_c)
   H+ + 5 PRPP + 3 Quinolinate → 13 CO + 6 PPi + 3 Nicotinate ribonucleotide  (cytosol)
   Genes: lpc:LPC_2488

33. 2-Methyl-3-oxopropanoate:NAD+ oxidoreductase (CoA-propanoylating) (rxn00671_c), EC 1.2.1.27
   3-Oxo-2-methylpropanoate + NAD + CoA ⇌ NADH + CO2 + Propionyl-CoA  (cytosol)
   Genes: lpc:LPC_0149

34. 4-(phosphonooxy)threonine:NAD oxidoreductase (rxn11663_c), EC 1.1.1.262
   NAD + 4-(Phosphonooxy)-threonine → NADH + CO2 + 3-Amino-2-oxopropyl phosphate  (cytosol)
   Genes: lpc:LPC_0378 or rhj:HZY79_12550

35. Cyanoglycoside glucohydrolase (rxn32425_c), EC 3.2.1.21
   Cyanoglycoside + H2O ⇌ Cyanohydrin + D-Glucose  (cytosol)
   Genes: lxy:O159_27230

36. Monocarboxylic acid amide amidohydrolase (rxn06522_c), EC 3.5.1.4
   Monocarboxylic acid amide + H2O ⇌ NH3 + Carboxylic acid  (cytosol)
   Genes: lpc:LPC_1824 or lagg:B0E33_10030 or vei:Veis_0353 or lpc:LPC_3137

37. rxn03282 (rxn03282_c), EC 1.1.1.1
   5beta-Cholestane-3alpha,7alpha,26-triol + NAD ⇌ 3alpha,7alpha-Dihydroxy-5beta-cholestan-26-al + NADH + H+  (cytosol)
   Genes: rpb:RPB_1148 or reh:H16_B1699 or ret:RHE_CH02884

38. 3alpha,7alpha-Dihydroxy-5beta-cholestan-26-al:NAD+ oxidoreductase (rxn33557_c), EC 1.2.1.3
   H2O + NAD + 3alpha,7alpha-Dihydroxy-5beta-cholestan-26-al ⇌ 3alpha,7alpha-Dihydroxy-5beta-cholestanate + NADH + 2 H+  (cytosol)
   Genes: bxe:Bxe_A0172 or lpf:lpl1304

39. Pyridoxal-Dependent Decarboxylase Family Protein (rxn04374_c), EC 4.1.2.27
   Sphingosine 1-phosphate + 2 H+ ⇌ Phosphoethanolamine + Hexadecanal  (cytosol)
   Genes: lpc:LPC_1635

40. NADH:(quinone-acceptor) oxidoreductase (rxn06429_c), EC 1.6.5.2
   Vitamin K + NADH + H+ ⇌ Reduced Vitamin K + NAD  (cytosol)
   Genes: dat:HRM2_16600 or esj:SJ05684_b55300 or lpc:LPC_2648

41. 3'(2'),5'-BISPHOSPHATE-NUCLEOTIDASE-RXN (rxn32810_c), EC 3.1.3.7
   H2O + Adenosine 3-5-bisphosphate → Phosphate + AMP  (cytosol)
   Genes: kst:KSMBR1_2007 or lpc:LPC_0858 or dal:Dalk_2742

42. R05659 (rxn15544_c)
   2-Inosose → D-2,3-Diketo 4-deoxy-epi-inositol + H2O  (cytosol)
   Genes: lpc:LPC_1079

43. rxn03431 (rxn03431_c), EC 1.1.2.8
   NA 1986 + Pyrroloquinoline-quinone → PQQH2 + 2-Propyn-1-al  (cytosol)
   Genes: bid:Bind_1201

44. 2-Propyn-1-al:NAD+ oxidoreductase (rxn32956_c), EC 1.2.1.3
   2-Propyn-1-al + H2O + NAD ⇌ Propynoate + NADH + 2 H+  (cytosol)
   Genes: bxe:Bxe_A0172 or lpf:lpl1304

45. 2-dehydro-L-idonate:NADP+ 5-oxidoreductase (rxn15833_c), EC 1.1.1.274
   2-Dehydro-D-galactonate + NADP ⇌ 2,5-diketo-D-gluconate + NADPH + H+  (cytosol)
   Genes: lae:LBAT_1511

46. L-Phenylalanine,Tetrahydrobiopterin:Oxygen Oxidoreductase(4-Hydroxylating) (rxn04989_c), EC 1.14.16.1
   O2 + L-Phenylalanine + Tetrahydrobiopterin → 4a-Hydroxytetrahydrobiopterin + L-Tyrosine  (cytosol)
   Genes: lpc:LPC_0492

47. 4a-hydroxytetrahydrobiopterin hydro-lyase (rxn03236_c), EC 4.2.1.96
   4a-Hydroxytetrahydrobiopterin ⇌ H2O + Dihydrobiopterin  (cytosol)
   Genes: lpn:lpg1999

48. CTP:tRNA cytidylyltransferase (rxn16221_c), EC 2.7.7.72
   tRNA with a 3' cytidine + CTP ⇌ tRNA with a 3' CC + PPi + H+  (cytosol)
   Genes: lpc:LPC_0388 or tbd:Tbd_2360 or dae:Dtox_0608 or bba:Bd1820

49. ATP:tRNA adenylyltransferase (rxn16223_c), EC 2.7.7.72
   tRNA with a 3' CC + ATP ⇌ tRNA with a 3' CCA end + PPi + H+  (cytosol)
   Genes: lpc:LPC_0388 or tbd:Tbd_2360 or dae:Dtox_0608 or bba:Bd1820

50. Glycodeoxycholate amidohydrolase (rxn03094_c), EC 3.5.1.24
   Glycodeoxycholate + H2O ⇌ Deoxycholate + Glycine  (cytosol)
   Genes: mmed:Mame_02196

51. Taurodeoxycholate amidohydrolase (rxn03095_c), EC 3.5.1.24
   Taurodeoxycholate + H2O ⇌ Taurine + Deoxycholate  (cytosol)
   Genes: mmed:Mame_02196

52. Histidinol dehydrogenase (rxn28381_c), EC 1.1.1.23
   H2O + 2 NAD + L-Histidinol ⇌ 2 NADH + 3 H+ + L-Histidine  (cytosol)
   Genes: lpc:LPC_0666

53. ATP:adenylylsulfate 3'-phosphotransferase (rxn03372_c), EC 2.7.1.25
   ATP + Adenylylselenate ⇌ 3'-Phosphoadenylylselenate + ADP + H+  (cytosol)
   Genes: nde:NIDE0411 or rpe:RPE_1761 or nio:NITINOP_1277 or pmob:HG718_01310

54. tRNA-guanine:queuine tRNA-ribosyltransferase (rxn06485_c), EC 2.4.2.29
   Base Q + tRNA guanine ⇌ tRNA queuine + Guanine  (cytosol)
   Genes: psf:PSE_3210 or lpc:LPC_1486 or lpc:LPC_0405

55. Se-Adenosylselenohomocysteine hydrolase (rxn03378_c), EC 3.3.1.1
   Se-Adenosylselenohomocysteine + H2O ⇌ Selenohomocysteine + Adenosine  (cytosol)
   Genes: lpa:lpa_03113 or lpc:LPC_1505

56. tRNA containing 5-carboxymethylaminomethyl-2-thiouridine:oxygenoxidoreductase (rxn13976_c), EC 1.5.3.-
   tRNA containing cnm5s2U + H2O + O2 ⇌ tRNA containing 5-aminomethyl-2-thiouridine + H2O2 + Glyoxalate  (cytosol)
   Genes: lpc:LPC_0953

57. S-adenosyl-L-methionine:tRNA 5-methylaminomethyl-2-thiouridinemethyltransferase (rxn14216_c), EC 2.1.1.61
   tRNA containing 5-aminomethyl-2-thiouridine + S-Adenosyl-L-methionine ⇌ tRNA containing 5-methylaminomethyl-2-thiouridylate + S-Adenosyl-homocysteine + H+  (cytosol)
   Genes: lpc:LPC_0953

58. precorrin-6Y C5,15-methyltransferase (decarboxylating) (rxn04051_c), EC 2.1.1.132
   Cobalt-precorrin 6B + 2 S-Adenosyl-L-methionine ⇌ Cobalt-precorrin 8 + CO2 + 2 S-Adenosyl-homocysteine + H+  (cytosol)
   Genes: pbq:C3V37_02295

59. Protein N6 Octanoyl Lysine Sulfur Sulfurtransferase (rxn31528_c)
   S-Adenosyl-L-methionine + 2 S + Protein N6-(octanoyl)lysine ⇌ Protein N6-(lipoyl)lysine + L-Methionine + H+ + 5'-Deoxyadenosine  (cytosol)
   Genes: lpc:LPC_2548

60. Sterol Nadph Oxygen Oxidoreductase 14 Methyl Cleaving (rxn31478_c)
   2 Obtusifoliol + 2 NADPH + 3 O2 → 2 delta8,14 -Sterol + 2 H2O + 2 NADP + 2 Formate + 4 H+  (cytosol)
   Genes: rrz:CS378_20960

61. Lanosterol Nadph Oxygen Oxidoreductase 14 Methyl Cleaving (rxn31477_c)
   2 Lanosterol + 2 NADPH + 3 O2 → 2 4,4-Dimethyl-5alpha-cholesta-8,14,24-trien-3beta-ol + 2 H2O + 2 NADP + 2 Formate + 4 H+  (cytosol)
   Genes: rrz:CS378_20960

62. (5-L-Glutamyl)-Peptide:Se-Methylselenocysteine 5-Glutamyltransferase (rxn06817_c), EC 2.3.2.2
   Se-Methylselenocysteine + (5-L-Glutamyl)-peptide ⇌ 5-L-Glutamyl-Se-methylselenocysteine + Peptide  (cytosol)
   Genes: lpc:LPC_2751 or amd:AMED_0106

63. gamma-glutamyltranspeptidase family protein (rxn31675_c), EC 2.3.2.2
   Leukotriene C4 + H2O ⇌ LTD4 + 2-Aminoglutaric acid  (cytosol)
   Genes: lpc:LPC_2751 or amd:AMED_0106

64. Gamma Glutamyl Beta Aminopropiononitrile Amidohydrolase (rxn31443_c)
   2-Aminoglutaric acid + H+ + L-3-Cyanoalanine → gamma-Glutamyl-3-aminopropiononitrile + H2O + CO2  (cytosol)
   Genes: lpc:LPC_2751 or amd:AMED_0106

65. ATP:N-acetyl-D-glucosamine 1-phosphotransferase (rxn15882_c), EC 2.7.1.162
   ATP + N-Acetyl-beta-D-glucosamine ⇌ 2-acetamido-2-deoxy-1-O-phosphonato-alpha-D-glucopyranose + ADP + H+  (cytosol)
   Genes: lpc:LPC_0375 or ngl:RG1141_CH40130

66. 4-amino-4-deoxy-alpha-L-arabinopyranosyl ditrans,octacis-undecaprenyl phosphate:KDO2-lipid A 4-amino-4-deoxy-alpha-L-arabinopyranosyltransferase (rxn16623_c), EC 2.4.2.43
   kdo2-lipid a + Undecaprenyl phosphate alpha-L-Ara4N ⇌ alpha-Kdo-(2->4)-alpha-Kdo-(2->6)-[4-P-L-Ara4N]-lipid A + (2Z,6Z,10Z,14Z,18Z,22Z,26Z,30Z,34E,38E)-3,7,11,15,19,23,27,31,35,39,43-undecamethyltetratetraconta-2,6,10,14,18,22,26,30,34,38,42-undecaen-1-yl phosphate  (cytosol)
   Genes: glo:Glov_3271

67. Undecaprenyl Phosphate-Alpha-L-Ara4N Transferase (rxn22826_c), EC 2.4.2.43
   Lipid IV(A) + Undecaprenyl phosphate alpha-L-Ara4N ⇌ Lipid IIA + (2Z,6Z,10Z,14Z,18Z,22Z,26Z,30Z,34E,38E)-3,7,11,15,19,23,27,31,35,39,43-undecamethyltetratetraconta-2,6,10,14,18,22,26,30,34,38,42-undecaen-1-yl phosphate  (cytosol)
   Genes: glo:Glov_3271

68. Undecaprenyl Phosphate-Alpha-L-Ara4N Transferase (rxn22827_c), EC 2.4.2.43
   kdo2-lipid iva + Undecaprenyl phosphate alpha-L-Ara4N ⇌ 4'-alpha-L-Ara4N-alpha-KDO-(2->4)-alpha-KDO-(2->6)-lipid IVA + (2Z,6Z,10Z,14Z,18Z,22Z,26Z,30Z,34E,38E)-3,7,11,15,19,23,27,31,35,39,43-undecamethyltetratetraconta-2,6,10,14,18,22,26,30,34,38,42-undecaen-1-yl phosphate  (cytosol)
   Genes: glo:Glov_3271

69. Plastoquinol:oxidized-plastocyanin oxidoreductase (rxn12059_c), EC 1.10.9.1
   Plastoquinol-9 + 2 Oxidized plastocyanin ⇌ Plastoquinone A + 2 Reduced plastocyanin + 2 H+  (cytosol)
   Genes: deu:DBW_2723

70. Plastoquinol:oxidized-plastocyanin oxidoreductase (rxn11995_c), EC 1.10.9.1
   Plastoquinol-1 + 2 Oxidized plastocyanin ⇌ Plastoquinone-1 + 2 H+ + 2 Reduced plastocyanin  (cytosol)
   Genes: deu:DBW_2723

71. [enzyme]-S-sulfanylcysteine:tRNA-uridine sulfurtransferase(ATP-hydrolysing) (rxn14132_c), EC 2.8.1.4
   tRNA uridine + C15812 + ATP ⇌ tRNA containing s2U + C15811 + PPi + AMP  (cytosol)
   Genes: lpc:LPC_0805

72. xylitol:oxygen oxidoreductase (rxn04950_c), EC 1.1.3.41
   Xylitol + O2 → Xylose + H2O2  (cytosol)
   Genes: ahg:AHOG_13485

73. Atp:L-Selenomethione S-Adenosyltransferase (rxn03264_c), EC 2.5.1.6
   H2O + ATP + Selenomethionine ⇌ Se-Adenosylselenomethionine + Phosphate + PPi + H+  (cytosol)
   Genes: lph:LPV_2326

74. methylamine:oxygen oxidoreductase (deaminating) (copper-containing) (rxn04140_c), EC 1.4.3.21
   H2O + O2 + Methanamine → NH3 + H2O2 + Formaldehyde  (cytosol)
   Genes: lpc:LPC_3213

75. N-acyl-L-homoserine-lactone lactonohydrolase (rxn14399_c), EC 3.1.1.81
   N-Acyl-L-homoserine lactone + H2O ⇌ N-Acyl-L-homoserine + H+  (cytosol)
   Genes: ssil:SOLI23_18410

76. palmitoyl-UDP-glucosyltransferase (monoglucosyl) (rxn10280_c)
   1,2-Diacyl-sn-glycerol dihexadecanoyl + UDP-glucose ⇌ Monoglucosyl-1,2 dipalmitoylglycerol + UDP  (cytosol)

77. Lipid composition (lipid_rxn)
   0.005 Phosphatidylglycerophosphate dihexadecanoyl + 0.005 Diglucosyl-1,2 dipalmitoylglycerol + 0.005 Diglucosyl-1,2 dimyristoylglycerol + 0.005 Phosphatidylglycerophosphate ditetradecanoyl + 0.005 Phosphatidylglycerol dioctadecanoyl + 0.005 Monoglucosyl-1,2 dipalmitoylglycerol + 0.005 Monoglucosyl-1,2 dimyristoylglycerol → Lipid  (cytosol)

78. palmitoyl-UDP-glucosyltransferase (diglucosyl) (rxn10271_c)
   UDP-glucose + Monoglucosyl-1,2 dipalmitoylglycerol ⇌ UDP + Diglucosyl-1,2 dipalmitoylglycerol  (cytosol)

79. Sodium Pump (rxn18910_c), EC 3.6.3.9, 7.2.2.l
   2 K+ [extracellular] + 3 Na+ [extracellular] + H2O [extracellular] + ATP [cytosol] ⇌ 2 K+ [cytosol] + 3 Na+ [cytosol] + ADP [cytosol] + Phosphate [cytosol] + H+ [cytosol]

80. myristoyl-UDP-glucosyltransferase (monoglucosyl) (rxn10281_c)
   1,2-Diacyl-sn-glycerol ditetradecanoyl + UDP-glucose ⇌ Monoglucosyl-1,2 dimyristoylglycerol + UDP  (cytosol)

81. myristoyl-UDP-glucosyltransferase (diglucosyl) (rxn10272_c)
   UDP-glucose + Monoglucosyl-1,2 dimyristoylglycerol ⇌ UDP + Diglucosyl-1,2 dimyristoylglycerol  (cytosol)

82. RNA transcription (rna_rxn)
   0.5 CTP + 0.5 UTP + 2 ATP + 0.5 GTP + H2O → RNA transcription + 2 ADP + 2 Phosphate + PPi  (cytosol)

83. diacylglycerol kinase (n-C14:0) (rxn08295_c), EC 2.7.1.107
   ATP + 1,2-Diacyl-sn-glycerol ditetradecanoyl ⇌ 1,2-ditetradecanoyl-sn-glycerol 3-phosphate + ADP  (cytosol)

84. CDP-diacylglycerol synthetase (n-C14:0) (rxn08307_c), EC 2.7.7.41
   CTP + 1,2-ditetradecanoyl-sn-glycerol 3-phosphate ⇌ PPi + H+ + CDP-1,2-ditetradecanoylglycerol  (cytosol)

85. Phosphatidylglycerol synthase (n-C14:0) (rxn09109_c), EC 2.7.8.5
   CDP-1,2-ditetradecanoylglycerol + Glycerol-3-phosphate ⇌ Phosphatidylglycerophosphate ditetradecanoyl + CMP  (cytosol)

86. 1-tetradecanoyl-sn-glycerol 3-phosphate O-acyltransferase (n-C14:0) (rxn08084_c), EC 2.3.1.51
   1-tetradecanoyl-sn-glycerol 3-phosphate + H+ + Myristoyl-ACP ⇌ 1,2-ditetradecanoyl-sn-glycerol 3-phosphate + ACP  (cytosol)

87. glycerol-3-phosphate acyltransferase (C14:0) (rxn08547_c), EC 2.3.1.15
   Glycerol-3-phosphate + Myristoyl-ACP ⇌ 1-tetradecanoyl-sn-glycerol 3-phosphate + ACP  (cytosol)

88. diacylglycerol kinase (n-C16:0) (rxn34879_c), EC 2.7.1.107
   ATP + 1,2-Diacyl-sn-glycerol dihexadecanoyl ⇌ ADP + 1,2-dihexadecanoyl-sn-glycerol 3-phosphate  (cytosol)

89. CDP-diacylglycerol synthetase (n-C16:0) (rxn08309_c), EC 2.7.7.41
   1,2-dihexadecanoyl-sn-glycerol 3-phosphate + CTP ⇌ CDP-1,2-dihexadecanoylglycerol + PPi + H+  (cytosol)

90. Phosphatidylglycerol synthase (n-C16:0) (rxn09111_c), EC 2.7.8.5
   Glycerol-3-phosphate + CDP-1,2-dihexadecanoylglycerol ⇌ CMP + Phosphatidylglycerophosphate dihexadecanoyl  (cytosol)

91. Phospholipase A1 (phosphatidate, n-C16:0) (periplasm) (rxn09126_c), EC 3.1.1.32
   H2O + 1,2-dihexadecanoyl-sn-glycerol 3-phosphate ⇌ 2-hexadecanoyl-sn-glycerol 3-phosphate + H+ + Palmitate  (cytosol)

92. Lysophospholipase L2 (2-acylglycerophosphotidate, n-C16:0) (rxn08820_c), EC 3.1.1.5
   H2O + 2-hexadecanoyl-sn-glycerol 3-phosphate ⇌ 2 H+ + Glycerol-3-phosphate + Palmitate  (cytosol)

93. Lysophospholipase L2 (2-acylglycerophosphotidate, n-C18:0) (rxn08822_c), EC 3.1.1.5
   2-octadecanoyl-sn-glycerol 3-phosphate + H2O ⇌ 2 H+ + Glycerol-3-phosphate + ocdca  (cytosol)

94. Phospholipase A1 (phosphatidate, n-C18:0) (periplasm) (rxn09128_c), EC 3.1.1.32
   H2O + 1,2-dioctadecanoyl-sn-glycerol 3-phosphate ⇌ H+ + ocdca + 2-octadecanoyl-sn-glycerol 3-phosphate  (cytosol)

95. Palmitoyl-CoA desaturase (n-C16:0CoA -> n-C16:1CoA) (rxn09459_c)
   NADPH + O2 + 2 H+ + Palmitoyl-CoA ⇌ Hexadecenoyl-CoA + 2 H2O + NADP  (cytosol)

96. Fatty acid oxidation (double bond on odd num. carbon), peroxisomal (rxn09469_c)
   7 H2O + 7 NAD + 6 O2 + 7 CoA + Hexadecenoyl-CoA ⇌ 7 NADH + 8 Acetyl-CoA + 6 H2O2 + 8 H+  (cytosol)

97. Acetyl-Coa Carboxylase (Biotin-Dependent) (rxn34705_c), EC 6.4.1.2
   Carboxybiotin-carboxyl-carrier protein + Acetyl-CoA ⇌ Malonyl-CoA + Holo-[carboxylase]  (cytosol)
   Genes: lph:LPV_1453 or lpc:LPC_2507

98. biotin carboxylase (rxn34708_c), EC 6.3.4.14
   ATP + H2CO3 + Holo-[carboxylase] ⇌ ADP + Phosphate + H+ + Carboxybiotin-carboxyl-carrier protein  (cytosol)
   Genes: lpc:LPC_2881

99. Fatty acid oxidation (octadecanoate) (rxn10106_c)
   8 NADH + PPi + AMP + 9 Acetyl-CoA + 9 H+ + 8 FADH2 → ocdca + 8 H2O + ATP + 8 NAD + 9 CoA + 8 FAD  (cytosol)

100. Cofactor Pool (cofactor_rxn)
   0.005 Ca2+ + 0.005 BIOT + 0.005 PAN + 0.005 Pyridoxol + 0.005 Folate + 0.005 Nicotinamide + 0.005 ABEE + 0.005 Riboflavin + 0.005 Thiamin + 0.005 Co2+ + 0.005 Mn2+ + 0.005 Mg + 0.005 Na+ + 0.005 Fe2+ + 0.005 K+ + 0.005 Cl- + 0.005 Acetyl-CoA + 0.0005 CoA + 0.0005 FAD + 0.005 NAD + 0.005 NADH + 0.005 NADP + 0.005 NADPH + 0.005 ATP + 0.005 ADP + 0.5 Phosphate + 0.005 PPi + 0.005 GTP + 0.005 GDP → Cofactor Pool  (cytosol)

101. Fatty acid oxidation (n-C16:0) (rxn10104_c)
   7 NADH + PPi + AMP + 8 Acetyl-CoA + 8 H+ + 7 FADH2 → 7 H2O + ATP + 7 NAD + 8 CoA + 7 FAD + Palmitate  (cytosol)

102. DNA replication (dna_rxn)
   dATP + 0.5 dCTP + TTP + 0.5 dGTP + 4 ATP + H2O → DNA replication + 4 ADP + 4 Phosphate + PPi  (cytosol)

103. Hydrogen selenide:NADP+ oxidoreductase (rxn06418_c), EC 1.8.1.2
   3 H2O + 3 NADPH + Selenide ⇌ 3 NADP + 10 H+ + Selenite  (cytosol)

104. rxn40643_c, EC 1.14.14.47
   4 O2 + 2 L-Arginine + 4 H+ + 3 Reduced-flavodoxins ⇌ 2 NO + 4 H2O + 2 Citrulline + 3 Oxidized-flavodoxins  (cytosol)

105. cardiolipin synthase (periplasmic, n-C18:0) (rxn08231_c)
   2 Phosphatidylglycerol dioctadecanoyl ⇌ cardiolipin tetraoctadecanoyl + Glycerol  (cytosol)

106. cardiolipin hydrolase (periplasm, n-C18:0) (rxn08224_c)
   cardiolipin tetraoctadecanoyl + H2O ⇌ 1,2-dioctadecanoyl-sn-glycerol 3-phosphate + Phosphatidylglycerol dioctadecanoyl  (cytosol)